Arachidonic acid metabolism in Nostoc sp. PCC 7107
Subsystem of Path2Models BMID000000142773, a genome-scale metabolic model of Nostoc sp. PCC 7107. It holds 3 reactions and 2 genes.
The model assigns no subsystems; reactions are grouped by the KEGG pathway of their KEGG reaction, so a group may be only a fragment of its pathway. Arrows are two-way because the pipeline did not curate directions.

1. reduced acceptor:prostaglandin G2 oxidoreductase (MNXR56138_i), EC 1.14.99.1
   H2O + prostaglandin H2(1-) + an oxidized electron acceptor ⇌ AH2 + PGG2  (intracellular)
   Genes: Nos7107_2301

2. Arachidonate:oxygen oxidoreductase (MNXR40457_i), EC 1.14.99.1, 5.3.99.2
   arachidonate + 2 dioxygen ⇌ PGG2  (intracellular)
   Genes: Nos7107_2301

3. (5-Glutamyl)-peptide:amino-acid 5-glutamyltransferase (MNXR59551_i), EC 2.3.2.2
   H(+) + an L-amino acid + leukotriene C4 ⇌ 5-L-glutamyl amino acid + leukotriene D4  (intracellular)
   Genes: Nos7107_2002

Genes: Nos7107_2301, Nos7107_2002